# Folate transport and metabolism - Mycobacterium tuberculosis CDC1551
KEGG pathway mtc04981
Organism: Mycobacterium tuberculosis CDC1551 (Prokaryotes > Bacteria > Actinomycetota > Mycobacterium)
Derived from the reference map by orthology, which does not show that the pathway is active here.
Class: Organismal Systems > Digestive system

Genes:
- MT1021: 5-formyltetrahydrofolate cyclo-ligase-related protein [K01934; EC 6.3.3.2]
- folA (MT2833): dihydrofolate reductase [K00287; EC 1.5.1.3]
- glyA-1 (MT0076): serine hydroxymethyltransferase [K00600; EC 2.1.2.1]
- glyA-2 (MT1125): serine hydroxymethyltransferase [K00600; EC 2.1.2.1]
- thyA (MT2834): thymidylate synthase [K00560; EC 2.1.1.45]
- mmuM (MT2533): homocysteine S-methyltransferase [K00547; EC 2.1.1.10]
- metH (MT2183): 5-methyltetrahydrofolate-homocysteine methyltransferase [K00548; EC 2.1.1.13]
